Arginine and proline metabolism in Limosilactobacillus reuteri
Subsystem of Lreu_merged_gapfiled (Lactobacillus_reuteri_MM41A_GEM), a genome-scale metabolic model of Limosilactobacillus reuteri. It holds 13 reactions and 19 genes.
The model file names no subsystems; reactions are grouped by the subsystem or pathway that their identifiers have in BiGG, VMH, KEGG or MetaCyc, so a group may be only a fragment of its pathway.

- N2-Acetyl-L-ornithine + 2-Oxoglutarate <=> N-Acetyl-L-glutamate 5-semialdehyde + L-Glutamate in the cytosol. Acetylornithine transaminase (EC 2.6.1.11), encoded by b2662_missing or b1748_missing or b3359_missing or MBLCLPDI_00215.
- ATP + L-Glutamate => ADP + L-Glutamate 5-phosphate in the cytosol. Glutamate 5-kinase (EC 2.7.2.11), encoded by MBLCLPDI_00376.
- L-Glutamate 5-phosphate + H+ + NADPH => L-Glutamate 5-semialdehyde + NADP+ + Phosphate in the cytosol. Glutamate-5-semialdehyde dehydrogenase (EC 1.2.1.41), encoded by MBLCLPDI_00375.
- L-Glutamate 5-semialdehyde <=> 1-Pyrroline-5-carboxylate + H2O + H+ in the cytosol. L-glutamate 5-semialdehyde dehydratase (spontaneous), no gene assigned.
- 1-Pyrroline-5-carboxylate + 2 H+ + NADPH => NADP+ + L-Proline in the cytosol. Pyrroline-5-carboxylate reductase (EC 1.5.1.2), encoded by MBLCLPDI_00374.
- 2 ATP + L-Glutamine + H2O + Bicarbonate => 2 ADP + Carbamoyl phosphate + L-Glutamate + 2 H+ + Phosphate in the cytosol. Carbamoyl-phosphate synthase (glutamine-hydrolysing) (EC 6.3.5.5), encoded by (MBLCLPDI_00090 and MBLCLPDI_00091) or (lp_0526_missing and lp_0527_missing).
- Carbamoyl phosphate + L Ornithine <=> L-Citrulline + H+ + Phosphate in the cytosol. Ornithine carbamoyltransferase (EC 2.1.3.3), encoded by (MBLCLPDI_00468 or LLMG_RS08815_missing) or (b4254_missing or MBLCLPDI_00468).
- L-Aspartate + ATP + L-Citrulline => AMP + N(omega)-(L-Arginino)succinate + H+ + Diphosphate in the cytosol. Argininosuccinate synthase (EC 6.3.4.5), encoded by MBLCLPDI_00819.
- N(omega)-(L-Arginino)succinate <=> L-Arginine + Fumarate in the cytosol. Argininosuccinate lyase (EC 4.3.2.1), encoded by MBLCLPDI_00820.
- 5-Methylthioadenosine + H2O => 5-Methylthio-D-ribose + Adenine in the cytosol. Methylthioadenosine nucleosidase (EC 3.2.2.16, 3.2.2.9), encoded by MBLCLPDI_00684.
- 4-Aminobutanoate + 2-Oxoglutarate => L-Glutamate + Succinic semialdehyde in the cytosol. 4-aminobutyrate transaminase (EC 2.6.1.19), encoded by b2662_missing or MBLCLPDI_00215.
- H2O + NAD+ + Succinic semialdehyde => 2 H+ + NADH + Succinate in the cytosol. Succinate-semialdehyde dehydrogenase (NAD) (EC 1.2.1.16, 1.2.1.24), encoded by MBLCLPDI_00036.
- H2O + NADP+ + Succinic semialdehyde => 2 H+ + NADPH + Succinate in the cytosol. Succinate-semialdehyde dehydrogenase (NADP) (EC 1.2.1.16, 1.2.1.79), encoded by MBLCLPDI_00036 or b2661_missing.

Genes: b2662_missing, b1748_missing, b3359_missing, MBLCLPDI_00215, MBLCLPDI_00820, MBLCLPDI_00819, MBLCLPDI_00090, MBLCLPDI_00091, lp_0526_missing, lp_0527_missing, MBLCLPDI_00375, MBLCLPDI_00376, MBLCLPDI_00684, MBLCLPDI_00374, MBLCLPDI_00036, MBLCLPDI_00468, LLMG_RS08815_missing, b4254_missing, b2661_missing